One subsystem of 1419876.0 (lanl/friendlyNets), a genome-scale metabolic model of Blastomonas sp. CACIA14H2: 12 reactions and 55 genes.
The model file names no subsystems; reactions are grouped by the subsystem or pathway that their identifiers have in BiGG, VMH, KEGG or MetaCyc, so a group may be only a fragment of its pathway.

- Octanoyl-CoA + FAD + H+ ⇌ (2E)-Octenoyl-CoA + FADH2 in the cytosol. Octanoyl-CoA:oxygen 2-oxidoreductase (EC 1.3.3.6, 1.3.99.-, 1.3.99.13), encoded by ESZ86605.1 or ESZ88800.1 or ESZ89050.1 or ESZ89045.1 or ESZ87095.1 or ESZ88843.1 or ESZ87516.1 or ESZ88794.1 or ESZ85774.1 or ESZ88786.1 or ESZ86651.1 or ESZ86610.1 or ESZ88829.1 or ESZ89043.1 or ESZ87849.1 or ESZ88114.1 or ESZ88807.1 or ESZ88845.1 or ESZ88926.1 or ESZ88250.1.
- NAD + (S)-3-Hydroxybutyryl-CoA ⇌ NADH + H+ + Acetoacetyl-CoA in the cytosol. (S)-3-Hydroxybutanoyl-CoA:NAD+ oxidoreductase (EC 1.1.1.211, 1.1.1.35), encoded by ESZ88851.1 or ESZ89020.1 or ESZ86915.1 or ESZ88806.1 or ESZ88812.1 or ESZ88901.1 or ESZ88787.1 or ESZ89044.1 or ESZ88851.1 or ESZ89051.1 or ESZ88127.1 or ESZ87514.1 or ESZ87438.1 or ESZ88111.1 or ESZ88801.1 or ESZ86130.1 or ESZ88249.1 or ESZ88799.1 or ESZ88828.1 or ESZ86160.1 or ESZ87093.1 or ESZ89062.1 or ESZ88495.1 or ESZ88588.1.
- 2 Acetyl-CoA ⇌ CoA + Acetoacetyl-CoA in the cytosol. Acetyl-CoA:acetyl-CoA C-acetyltransferase (EC 2.3.1.9), encoded by ESZ88214.1 or ESZ89164.1 or ESZ86078.1 or ESZ88803.1 or ESZ85872.1 or ESZ87440.1 or ESZ86889.1 or ESZ87260.1 or ESZ88214.1 or ESZ85872.1 or ESZ87440.1 or ESZ89164.1 or ESZ88803.1 or ESZ86078.1 or ESZ86167.1 or ESZ86889.1 or ESZ86266.1 or ESZ85877.1.
- Lauroyl-CoA + FAD + H+ ⇌ (2E)-Dodecenoyl-CoA + FADH2 in the cytosol. Lauroyl-CoA:(acceptor) 2,3-oxidoreductase (EC 1.3.3.6, 1.3.99.-, 1.3.99.13), encoded by ESZ86605.1 or ESZ88800.1 or ESZ89050.1 or ESZ89045.1 or ESZ87095.1 or ESZ88843.1 or ESZ87516.1 or ESZ88794.1 or ESZ85774.1 or ESZ88786.1 or ESZ86651.1 or ESZ86610.1 or ESZ88829.1 or ESZ89043.1 or ESZ87849.1 or ESZ88114.1 or ESZ88807.1 or ESZ88845.1 or ESZ88926.1 or ESZ88250.1.
- Decanoyl-CoA + FAD + H+ ⇌ FADH2 + (2E)-Decenoyl-CoA in the cytosol. Decanoyl-CoA:(acceptor) 2,3-oxidoreductase (EC 1.3.3.6, 1.3.99.-, 1.3.99.13), encoded by ESZ86605.1 or ESZ88800.1 or ESZ89050.1 or ESZ89045.1 or ESZ87095.1 or ESZ88843.1 or ESZ87516.1 or ESZ88794.1 or ESZ85774.1 or ESZ88786.1 or ESZ86651.1 or ESZ86610.1 or ESZ88829.1 or ESZ89043.1 or ESZ87849.1 or ESZ88114.1 or ESZ88807.1 or ESZ88845.1 or ESZ88926.1 or ESZ88250.1.
- Glutaryl-CoA + FAD + H+ → Crotonyl-CoA + CO2 + FADH2 in the cytosol. Glutaryl-CoA:(acceptor) 2,3-oxidoreductase (decarboxylating) (EC 1.3.99.7), encoded by ESZ86963.1 or ESZ85774.1 or ESZ88786.1 or ESZ86651.1 or ESZ86610.1 or ESZ88829.1 or ESZ89043.1 or ESZ87849.1 or ESZ88114.1 or ESZ88807.1 or ESZ88845.1 or ESZ88926.1 or ESZ88250.1.
- Crotonyl-CoA + FADH2 → Butyryl-CoA + FAD + H+ in the cytosol. Butanoyl-CoA:oxygen 2-oxidoreductase (EC 1.3.3.6, 1.3.8.1, 1.3.99.-), encoded by ESZ85774.1 or ESZ88786.1 or ESZ86651.1 or ESZ86610.1 or ESZ88829.1 or ESZ89043.1 or ESZ87849.1 or ESZ88114.1 or ESZ88807.1 or ESZ88845.1 or ESZ88926.1 or ESZ88250.1.
- (S)-3-Hydroxybutyryl-CoA ⇌ H2O + Crotonyl-CoA in the cytosol. (S)-3-Hydroxybutanoyl-CoA hydro-lyase (EC 4.2.1.-, 4.2.1.17, 4.2.1.55), encoded by ESZ86915.1 or ESZ88806.1 or ESZ88812.1 or ESZ88901.1 or ESZ88787.1 or ESZ89044.1 or ESZ88851.1 or ESZ89051.1 or ESZ88127.1 or ESZ87514.1 or ESZ87438.1 or ESZ88111.1 or ESZ88801.1 or ESZ86130.1 or ESZ88249.1 or ESZ88799.1 or ESZ88828.1 or ESZ86160.1 or ESZ87093.1 or ESZ89062.1 or ESZ88495.1 or ESZ88588.1.
- FAD + H+ + Myristoyl-CoA ⇌ (2E)-Tetradecenoyl-CoA + FADH2 in the cytosol. Tetradecanoyl-CoA:(acceptor) 2,3-oxidoreductase (EC 1.3.3.6, 1.3.99.-, 1.3.99.13), encoded by ESZ86605.1 or ESZ88800.1 or ESZ89050.1 or ESZ89045.1 or ESZ87095.1 or ESZ88843.1 or ESZ87516.1 or ESZ88794.1 or ESZ85774.1 or ESZ88786.1 or ESZ86651.1 or ESZ86610.1 or ESZ88829.1 or ESZ89043.1 or ESZ87849.1 or ESZ88114.1 or ESZ88807.1 or ESZ88845.1 or ESZ88926.1 or ESZ88250.1.
- (S)-3-Hydroxybutyryl-CoA ⇌ (R)-3-Hydroxybutanoyl-CoA in the cytosol. (S)-3-Hydroxybutanoyl-CoA 3-epimerase (EC 5.1.2.3), encoded by ESZ88851.1.
- FAD + H+ + Palmitoyl-CoA ⇌ FADH2 + (2E)-Hexadecenoyl-CoA in the cytosol. Palmitoyl-CoA:oxygen 2-oxidoreductase (EC 1.3.3.6, 1.3.8.9, 1.3.99.-), encoded by ESZ86605.1 or ESZ88800.1 or ESZ89050.1 or ESZ89045.1 or ESZ87095.1 or ESZ88843.1 or ESZ87516.1 or ESZ88794.1 or ESZ85774.1 or ESZ88786.1 or ESZ86651.1 or ESZ86610.1 or ESZ88829.1 or ESZ89043.1 or ESZ87849.1 or ESZ88114.1 or ESZ88807.1 or ESZ88845.1 or ESZ88926.1 or ESZ88250.1.
- FAD + H+ + Hexanoyl-CoA ⇌ (2E)-Hexenoyl-CoA + FADH2 in the cytosol. Hexanoyl-CoA:(acceptor) 2,3-oxidoreductase (EC 1.3.3.6, 1.3.8.1, 1.3.99.-), encoded by ESZ86605.1 or ESZ88800.1 or ESZ89050.1 or ESZ89045.1 or ESZ87095.1 or ESZ88843.1 or ESZ87516.1 or ESZ88794.1 or ESZ85774.1 or ESZ88786.1 or ESZ86651.1 or ESZ86610.1 or ESZ88829.1 or ESZ89043.1 or ESZ87849.1 or ESZ88114.1 or ESZ88807.1 or ESZ88845.1 or ESZ88926.1 or ESZ88250.1.

Subsystem: Fatty Acid Degradation